glycolysis II (from fructose 6-phosphate) in an organism or community that the file does not name
Subsystem of Cecum.out.p_ctg.gfa.seq.fa.len.linear.fa.bin.852 (ParkinsonLab/ChickenGIT_modeling), a genome-scale metabolic model of an organism or community that the file does not name. It holds 3 reactions and 3 genes.

reaction | equation | compartment | EC | gene rule | PMID
rxn00747_c0: D-glyceraldehyde-3-phosphate aldose-ketose-isomerase | Glyceraldehyde3-phosphate <-> Glycerone-phosphate | cytosol | 5.3.1.1 | sequence_1_44019_44756 | -
rxn00781_c0: D-Glyceraldehyde-3-phosphate:NAD+ oxidoreductase(phosphorylating) | Phosphate + NAD + Glyceraldehyde3-phosphate <-> H+ + NADH + 1,3-Bisphospho-D-glycerate | cytosol | 1.2.1.12 | sequence_3_48655_49680 | -
rxn01100_c0: ATP:3-phospho-D-glycerate 1-phosphotransferase | ATP + 3-Phosphoglycerate <-> ADP + 1,3-Bisphospho-D-glycerate | cytosol | 2.7.2.3 | sequence_1_42862_43800 | -